ecModel_batch (SysBioChalmers/EnzymeConstrained_humanModels): Serotonin and melatonin biosynthesis
Organism: Homo sapiens
14 reactions and 26 genes.
The model file names no subsystems; reactions are grouped by the subsystem or pathway that their identifiers have in BiGG, VMH, KEGG or MetaCyc, so a group may be only a fragment of its pathway.

1. (No1) (HMR_4537No1)
   O2 [cytosol] + tetrahydrobiopterin [cytosol] + tryptophan [cytosol] + 4.12746e-05 prot_P17752 [extracellular] => 4alpha-hydroxytetrahydrobiopterin [cytosol] + 5-hydroxy-L-tryptophan [cytosol]
   Genes: TPH1

2. (No1) (HMR_4545No1)
   5-hydroxy-L-tryptophan [cytosol] + 0.000414594 prot_P20711 [extracellular] => CO2 [cytosol] + serotonin [cytosol]
   Genes: DDC

3. (No1) (HMR_4546No1)
   acetyl-CoA [cytosol] + serotonin [cytosol] + 1.0725e-05 prot_Q16613 [extracellular] => CoA [cytosol] + N-acetyl-serotonin [cytosol]
   Genes: AANAT

4. (No1) (HMR_4547No1)
   N-acetyl-serotonin [cytosol] + SAM [cytosol] + 3.15657e-06 prot_P46597 [extracellular] => melatonin [cytosol] + SAH [cytosol]
   Genes: ENSG00000196433

5. (arm) (arm_HMR_4550)
   melatonin + O2 => pmet_HMR_4550  (cytosol)
   Genes: IDO1 or IDO2

6. (reversible) (arm) (arm_HMR_4548_REV)
   hydroxide + melatonin => pmet_HMR_4548_REV  (cytosol)
   Genes: CYP1B1 or CYP1A1 or CYP1A2

7. (arm) (arm_HMR_4558)
   H2O + O2 + serotonin => pmet_HMR_4558  (cytosol)
   Genes: MAOB or MAOA

8. (arm) (arm_HMR_4548)
   6-hydroxymelatonin + H+ => pmet_HMR_4548  (cytosol)
   Genes: CYP1B1 or CYP1A1 or CYP1A2

9. (arm) (arm_HMR_4559)
   5-hydroxyindoleacetaldehyde + H2O + NAD+ => pmet_HMR_4559  (cytosol)
   Genes: ALDH3A2 or ALDH2 or ALDH1B1 or ALDH9A1 or ALDH7A1

10. (No1) (HMR_4560No1)
   5-hydroxyindoleacetaldehyde [cytosol] + H2O [cytosol] + O2 [cytosol] + 9.25926e-06 prot_Q06278 [extracellular] => 5-hydroxyindoleacetate [cytosol] + H2O2 [cytosol]
   Genes: AOX1

11. (No1) (HMR_4564No1)
   5-hydroxyindoleacetate [cytosol] + SAM [cytosol] + 3.15657e-06 prot_P46597 [extracellular] => 5-methoxyindoleacetate [cytosol] + SAH [cytosol]
   Genes: ENSG00000196433

12. (arm) (arm_HMR_4561)
   5-hydroxyindoleacetaldehyde + H+ + NADPH => pmet_HMR_4561  (cytosol)
   Genes: ADHFE1 or ADH6 or ADH1A or ADH7 or ADH1B or ADH5 or ADH1C

13. (arm) (arm_HMR_4563)
   5-hydroxytryptophol + SAM => pmet_HMR_4563  (cytosol)
   Genes: COMT or LRRC51

14. (reversible) (arm) (arm_HMR_4561_REV)
   5-hydroxytryptophol + NADP+ => pmet_HMR_4561_REV  (cytosol)
   Genes: ADHFE1 or ADH6 or ADH1A or ADH7 or ADH1B or ADH5 or ADH1C

Genes: TPH1, DDC, AANAT, ENSG00000196433, CYP1B1, CYP1A1, CYP1A2, IDO1, IDO2, MAOB, MAOA, ALDH3A2, ALDH2, ALDH1B1, ALDH9A1, ALDH7A1, AOX1, ADHFE1, ADH6, ADH1A, ADH7, ADH1B, ADH5, ADH1C, COMT, LRRC51